ecModel_batch (SysBioChalmers/EnzymeConstrained_humanModels): Beta oxidation of unsaturated fatty acids (n-9) (peroxisomal)
Organism: Homo sapiens
58 reactions and 9 genes.

reaction | equation | compartment | EC | gene rule | PMID
(arm) | hexacosenoyl-CoA + O2 -> pmet_HMR_3326 | peroxisome | - | ACOX3 or ACOX1 | -
(No1) | 12.8601 prot_O15254 [extracellular] + pmet_HMR_3326 [peroxisome] -> H2O2 [peroxisome] + trans,cis-2,17-hexacosadienoyl-CoA [peroxisome] | several | - | ACOX3 | -
(No1) | H2O [peroxisome] + trans,cis-2,17-hexacosadienoyl-CoA [peroxisome] + 1.5288e-07 prot_P40939 [extracellular] + 1.5288e-07 prot_Q08426 [extracellular] + 1.5288e-07 prot_O75521 [extracellular] + 1.5288e-07 prot_P42126 [extracellular] -> 3(S)-hydroxy-hexacosenoyl-CoA [peroxisome] | several | - | HADHA and EHHADH and ECI1 and ECI2 | -
(No1) | 3(S)-hydroxy-hexacosenoyl-CoA [peroxisome] + NAD+ [peroxisome] + 1.5288e-07 prot_Q08426 [extracellular] + 1.5288e-07 prot_P09110 [extracellular] + 1.5288e-07 prot_P51659 [extracellular] -> 3-oxo-hexacosenoyl-CoA [peroxisome] + H+ [peroxisome] + NADH [peroxisome] | several | - | ACAA1 and EHHADH and HSD17B4 | -
(No1) | 3-oxo-hexacosenoyl-CoA [peroxisome] + CoA [peroxisome] + 1.8769e-05 prot_P09110 [extracellular] + 1.8769e-05 prot_Q9ULV0 [extracellular] -> (15Z)-tetracosenoyl-CoA [peroxisome] + acetyl-CoA [peroxisome] | several | - | ACAA1 and MYO5B | -
(arm) | (15Z)-tetracosenoyl-CoA + O2 -> pmet_HMR_3330 | peroxisome | - | ACOX3 or ACOX1 | -
(No1) | 12.8601 prot_O15254 [extracellular] + pmet_HMR_3330 [peroxisome] -> H2O2 [peroxisome] + trans,cis-2,15-tetracosadienoyl-CoA [peroxisome] | several | - | ACOX3 | -
(No1) | H2O [peroxisome] + trans,cis-2,15-tetracosadienoyl-CoA [peroxisome] + 1.5288e-07 prot_P40939 [extracellular] + 1.5288e-07 prot_Q08426 [extracellular] + 1.5288e-07 prot_O75521 [extracellular] + 1.5288e-07 prot_P42126 [extracellular] -> 3(S)-hydroxy-cis-15-tetracosaenoyl-CoA [peroxisome] | several | - | HADHA and EHHADH and ECI1 and ECI2 | -
(No1) | 3(S)-hydroxy-cis-15-tetracosaenoyl-CoA [peroxisome] + NAD+ [peroxisome] + 1.5288e-07 prot_Q08426 [extracellular] + 1.5288e-07 prot_P09110 [extracellular] + 1.5288e-07 prot_P51659 [extracellular] -> 3-oxo-cis-15-tetracosaenoyl-CoA [peroxisome] + H+ [peroxisome] + NADH [peroxisome] | several | - | ACAA1 and EHHADH and HSD17B4 | -
(No1) | 3-oxo-cis-15-tetracosaenoyl-CoA [peroxisome] + CoA [peroxisome] + 1.8769e-05 prot_P09110 [extracellular] + 1.8769e-05 prot_Q9ULV0 [extracellular] -> (13Z)-docosenoyl-CoA [peroxisome] + acetyl-CoA [peroxisome] | several | - | ACAA1 and MYO5B | -
(arm) | (13Z)-docosenoyl-CoA + O2 -> pmet_HMR_3334 | peroxisome | - | ACOX3 or ACOX1 | -
(No1) | 12.8601 prot_O15254 [extracellular] + pmet_HMR_3334 [peroxisome] -> H2O2 [peroxisome] + trans,cis-2,13-docosadienoyl-CoA [peroxisome] | several | - | ACOX3 | -
(No1) | H2O [peroxisome] + trans,cis-2,13-docosadienoyl-CoA [peroxisome] + 1.5288e-07 prot_P40939 [extracellular] + 1.5288e-07 prot_Q08426 [extracellular] + 1.5288e-07 prot_O75521 [extracellular] + 1.5288e-07 prot_P42126 [extracellular] -> 3(S)-hydroxy-13-cis-docosenoyl-CoA [peroxisome] | several | - | HADHA and EHHADH and ECI1 and ECI2 | -
(No1) | 3(S)-hydroxy-13-cis-docosenoyl-CoA [peroxisome] + NAD+ [peroxisome] + 1.5288e-07 prot_Q08426 [extracellular] + 1.5288e-07 prot_P09110 [extracellular] + 1.5288e-07 prot_P51659 [extracellular] -> 3-oxo-13cis-docosenoyl-CoA [peroxisome] + H+ [peroxisome] + NADH [peroxisome] | several | - | ACAA1 and EHHADH and HSD17B4 | -
(No1) | 3-oxo-13cis-docosenoyl-CoA [peroxisome] + CoA [peroxisome] + 1.8769e-05 prot_P09110 [extracellular] + 1.8769e-05 prot_Q9ULV0 [extracellular] -> (11Z)-eicosenoyl-CoA [peroxisome] + acetyl-CoA [peroxisome] | several | - | ACAA1 and MYO5B | -
(arm) | (11Z)-eicosenoyl-CoA + O2 -> pmet_HMR_3338 | peroxisome | - | ACOX3 or ACOX1 | -
(No1) | 12.8601 prot_O15254 [extracellular] + pmet_HMR_3338 [peroxisome] -> H2O2 [peroxisome] + trans,cis-2,11-eicosadienoyl-CoA [peroxisome] | several | - | ACOX3 | -
(No1) | H2O [peroxisome] + trans,cis-2,11-eicosadienoyl-CoA [peroxisome] + 1.5288e-07 prot_P40939 [extracellular] + 1.5288e-07 prot_Q08426 [extracellular] + 1.5288e-07 prot_O75521 [extracellular] + 1.5288e-07 prot_P42126 [extracellular] -> 3(S)-hydroxy-11-cis-eicosenoyl-CoA [peroxisome] | several | - | HADHA and EHHADH and ECI1 and ECI2 | -
(No1) | 3(S)-hydroxy-11-cis-eicosenoyl-CoA [peroxisome] + NAD+ [peroxisome] + 1.5288e-07 prot_Q08426 [extracellular] + 1.5288e-07 prot_P09110 [extracellular] + 1.5288e-07 prot_P51659 [extracellular] -> 3-oxo-11-cis-eicosenoyl-CoA [peroxisome] + H+ [peroxisome] + NADH [peroxisome] | several | - | ACAA1 and EHHADH and HSD17B4 | -
(No1) | 3-oxo-11-cis-eicosenoyl-CoA [peroxisome] + CoA [peroxisome] + 1.8769e-05 prot_P09110 [extracellular] + 1.8769e-05 prot_Q9ULV0 [extracellular] -> acetyl-CoA [peroxisome] + oleoyl-CoA [peroxisome] | several | - | ACAA1 and MYO5B | -
(arm) | O2 + oleoyl-CoA -> pmet_HMR_3342 | peroxisome | - | ACOX3 or ACOX1 | -
(No1) | 12.8601 prot_O15254 [extracellular] + pmet_HMR_3342 [peroxisome] -> H2O2 [peroxisome] + trans,cis-octadeca-2,9-dienoyl-CoA [peroxisome] | several | - | ACOX3 | -
(No1) | H2O [peroxisome] + trans,cis-octadeca-2,9-dienoyl-CoA [peroxisome] + 1.5288e-07 prot_P40939 [extracellular] + 1.5288e-07 prot_Q08426 [extracellular] + 1.5288e-07 prot_O75521 [extracellular] + 1.5288e-07 prot_P42126 [extracellular] -> (S)-3-hydroxyoleyleoyl-CoA [peroxisome] | several | - | HADHA and EHHADH and ECI1 and ECI2 | -
(No1) | (S)-3-hydroxyoleyleoyl-CoA [peroxisome] + NAD+ [peroxisome] + 1.5288e-07 prot_Q08426 [extracellular] + 1.5288e-07 prot_P09110 [extracellular] + 1.5288e-07 prot_P51659 [extracellular] -> 3-oxooleoyl-CoA [peroxisome] + H+ [peroxisome] + NADH [peroxisome] | several | - | ACAA1 and EHHADH and HSD17B4 | -
(No1) | 3-oxooleoyl-CoA [peroxisome] + CoA [peroxisome] + 1.8769e-05 prot_P09110 [extracellular] + 1.8769e-05 prot_Q9ULV0 [extracellular] -> 7-hexadecenoyl-CoA [peroxisome] + acetyl-CoA [peroxisome] | several | - | ACAA1 and MYO5B | -
(arm) | 7-hexadecenoyl-CoA + O2 -> pmet_HMR_3346 | peroxisome | - | ACOX3 or ACOX1 | -
(No1) | 12.8601 prot_O15254 [extracellular] + pmet_HMR_3346 [peroxisome] -> H2O2 [peroxisome] + trans,cis-hexadeca-2,7-dienoyl-CoA [peroxisome] | several | - | ACOX3 | -
(No1) | H2O [peroxisome] + trans,cis-hexadeca-2,7-dienoyl-CoA [peroxisome] + 1.5288e-07 prot_P40939 [extracellular] + 1.5288e-07 prot_Q08426 [extracellular] + 1.5288e-07 prot_O75521 [extracellular] + 1.5288e-07 prot_P42126 [extracellular] -> (S)-3-hydroxy-7-hexadecenoyl-CoA [peroxisome] | several | - | HADHA and EHHADH and ECI1 and ECI2 | -
(No1) | (S)-3-hydroxy-7-hexadecenoyl-CoA [peroxisome] + NAD+ [peroxisome] + 1.5288e-07 prot_Q08426 [extracellular] + 1.5288e-07 prot_P09110 [extracellular] + 1.5288e-07 prot_P51659 [extracellular] -> 3-oxo-7-hexadecenoyl-CoA [peroxisome] + H+ [peroxisome] + NADH [peroxisome] | several | - | ACAA1 and EHHADH and HSD17B4 | -
(No1) | 3-oxo-7-hexadecenoyl-CoA [peroxisome] + CoA [peroxisome] + 1.8769e-05 prot_P09110 [extracellular] + 1.8769e-05 prot_Q9ULV0 [extracellular] -> 5-tetradecenoyl-CoA [peroxisome] + acetyl-CoA [peroxisome] | several | - | ACAA1 and MYO5B | -
(arm) | 5-tetradecenoyl-CoA + O2 -> pmet_HMR_3350 | peroxisome | - | ACOX3 or ACOX1 | -
(No1) | 12.8601 prot_O15254 [extracellular] + pmet_HMR_3350 [peroxisome] -> H2O2 [peroxisome] + trans,cis-myristo-2,5-dienoyl-CoA [peroxisome] | several | - | ACOX3 | -
(No1) | H2O [peroxisome] + trans,cis-myristo-2,5-dienoyl-CoA [peroxisome] + 1.5288e-07 prot_P40939 [extracellular] + 1.5288e-07 prot_Q08426 [extracellular] + 1.5288e-07 prot_O75521 [extracellular] + 1.5288e-07 prot_P42126 [extracellular] -> cis-(3S)-hydroxytetradec-5-enoyl-CoA [peroxisome] | several | - | HADHA and EHHADH and ECI1 and ECI2 | -
(No1) | cis-(3S)-hydroxytetradec-5-enoyl-CoA [peroxisome] + NAD+ [peroxisome] + 1.5288e-07 prot_Q08426 [extracellular] + 1.5288e-07 prot_P09110 [extracellular] + 1.5288e-07 prot_P51659 [extracellular] -> 3-oxomyrist-5-enoyl-CoA [peroxisome] + H+ [peroxisome] + NADH [peroxisome] | several | - | ACAA1 and EHHADH and HSD17B4 | -
(No1) | 3-oxomyrist-5-enoyl-CoA [peroxisome] + CoA [peroxisome] + 1.8769e-05 prot_P09110 [extracellular] + 1.8769e-05 prot_Q9ULV0 [extracellular] -> (3Z)-dodecenoyl-CoA [peroxisome] + acetyl-CoA [peroxisome] | several | - | ACAA1 and MYO5B | -
(reversible) (No1) | (3Z)-dodecenoyl-CoA [peroxisome] + 1.5288e-07 prot_P40939 [extracellular] + 1.5288e-07 prot_Q08426 [extracellular] + 1.5288e-07 prot_O75521 [extracellular] + 1.5288e-07 prot_P42126 [extracellular] -> (2E)-dodecenoyl-CoA [peroxisome] | several | - | HADHA and EHHADH and ECI1 and ECI2 | -
(No1) | (2E)-dodecenoyl-CoA [peroxisome] + 1.5288e-07 prot_P40939 [extracellular] + 1.5288e-07 prot_Q08426 [extracellular] + 1.5288e-07 prot_O75521 [extracellular] + 1.5288e-07 prot_P42126 [extracellular] -> (3Z)-dodecenoyl-CoA [peroxisome] | several | - | HADHA and EHHADH and ECI1 and ECI2 | -
(No1) | (2E)-dodecenoyl-CoA [peroxisome] + 1.5288e-07 prot_P40939 [extracellular] + 1.5288e-07 prot_Q08426 [extracellular] + 1.5288e-07 prot_O75521 [extracellular] + 1.5288e-07 prot_P42126 [extracellular] -> (5Z)-dodecenoyl-CoA [peroxisome] | several | - | HADHA and EHHADH and ECI1 and ECI2 | -
(reversible) (No1) | (5Z)-dodecenoyl-CoA [peroxisome] + 1.5288e-07 prot_P40939 [extracellular] + 1.5288e-07 prot_Q08426 [extracellular] + 1.5288e-07 prot_O75521 [extracellular] + 1.5288e-07 prot_P42126 [extracellular] -> (2E)-dodecenoyl-CoA [peroxisome] | several | - | HADHA and EHHADH and ECI1 and ECI2 | -
(No2) | 12.8601 prot_Q15067 [extracellular] + pmet_HMR_3350 [peroxisome] -> H2O2 [peroxisome] + trans,cis-myristo-2,5-dienoyl-CoA [peroxisome] | several | - | ACOX1 | -
(No2) | 12.8601 prot_Q15067 [extracellular] + pmet_HMR_3346 [peroxisome] -> H2O2 [peroxisome] + trans,cis-hexadeca-2,7-dienoyl-CoA [peroxisome] | several | - | ACOX1 | -
(No2) | 12.8601 prot_Q15067 [extracellular] + pmet_HMR_3342 [peroxisome] -> H2O2 [peroxisome] + trans,cis-octadeca-2,9-dienoyl-CoA [peroxisome] | several | - | ACOX1 | -
(No2) | 12.8601 prot_Q15067 [extracellular] + pmet_HMR_3338 [peroxisome] -> H2O2 [peroxisome] + trans,cis-2,11-eicosadienoyl-CoA [peroxisome] | several | - | ACOX1 | -
(No2) | 12.8601 prot_Q15067 [extracellular] + pmet_HMR_3334 [peroxisome] -> H2O2 [peroxisome] + trans,cis-2,13-docosadienoyl-CoA [peroxisome] | several | - | ACOX1 | -
(No2) | 12.8601 prot_Q15067 [extracellular] + pmet_HMR_3330 [peroxisome] -> H2O2 [peroxisome] + trans,cis-2,15-tetracosadienoyl-CoA [peroxisome] | several | - | ACOX1 | -
(No2) | 12.8601 prot_Q15067 [extracellular] + pmet_HMR_3326 [peroxisome] -> H2O2 [peroxisome] + trans,cis-2,17-hexacosadienoyl-CoA [peroxisome] | several | - | ACOX1 | -
(arm) | O2 + palmitoleoyl-CoA -> pmet_HMR_3364 | peroxisome | - | ACOX3 or ACOX1 | -
(No1) | 12.8601 prot_O15254 [extracellular] + pmet_HMR_3364 [peroxisome] -> H2O2 [peroxisome] + trans,cis-hexadeca-2,9-dienoyl-CoA [peroxisome] | several | - | ACOX3 | -
(No1) | H2O [peroxisome] + trans,cis-hexadeca-2,9-dienoyl-CoA [peroxisome] + 1.5288e-07 prot_P40939 [extracellular] + 1.5288e-07 prot_Q08426 [extracellular] + 1.5288e-07 prot_O75521 [extracellular] + 1.5288e-07 prot_P42126 [extracellular] -> (S)-3-hydroxypalmitoleoyl-CoA [peroxisome] | several | - | HADHA and EHHADH and ECI1 and ECI2 | -
(No1) | (S)-3-hydroxypalmitoleoyl-CoA [peroxisome] + NAD+ [peroxisome] + 1.5288e-07 prot_Q08426 [extracellular] + 1.5288e-07 prot_P09110 [extracellular] + 1.5288e-07 prot_P51659 [extracellular] -> 3-oxopalmitoleoyl-CoA [peroxisome] + H+ [peroxisome] + NADH [peroxisome] | several | - | ACAA1 and EHHADH and HSD17B4 | -
(No1) | 3-oxopalmitoleoyl-CoA [peroxisome] + CoA [peroxisome] + 1.8769e-05 prot_P09110 [extracellular] + 1.8769e-05 prot_Q9ULV0 [extracellular] -> (7Z)-tetradecenoyl-CoA [peroxisome] + acetyl-CoA [peroxisome] | several | - | ACAA1 and MYO5B | -
(arm) | (7Z)-tetradecenoyl-CoA + O2 -> pmet_HMR_3369 | peroxisome | - | ACOX3 or ACOX1 | -
(No1) | 12.8601 prot_O15254 [extracellular] + pmet_HMR_3369 [peroxisome] -> H2O2 [peroxisome] + trans,cis-myristo-2,7-dienoyl-CoA [peroxisome] | several | - | ACOX3 | -
(No1) | H2O [peroxisome] + trans,cis-myristo-2,7-dienoyl-CoA [peroxisome] + 1.5288e-07 prot_P40939 [extracellular] + 1.5288e-07 prot_Q08426 [extracellular] + 1.5288e-07 prot_O75521 [extracellular] + 1.5288e-07 prot_P42126 [extracellular] -> cis-(3S)-hydroxytetradec-7-enoyl-CoA [peroxisome] | several | - | HADHA and EHHADH and ECI1 and ECI2 | -
(No1) | cis-(3S)-hydroxytetradec-7-enoyl-CoA [peroxisome] + NAD+ [peroxisome] + 1.5288e-07 prot_Q08426 [extracellular] + 1.5288e-07 prot_P09110 [extracellular] + 1.5288e-07 prot_P51659 [extracellular] -> 3-oxomyrist-7-enoyl-CoA [peroxisome] + H+ [peroxisome] + NADH [peroxisome] | several | - | ACAA1 and EHHADH and HSD17B4 | -
(No1) | 3-oxomyrist-7-enoyl-CoA [peroxisome] + CoA [peroxisome] + 1.8769e-05 prot_P09110 [extracellular] + 1.8769e-05 prot_Q9ULV0 [extracellular] -> (5Z)-dodecenoyl-CoA [peroxisome] + acetyl-CoA [peroxisome] | several | - | ACAA1 and MYO5B | -
(No2) | 12.8601 prot_Q15067 [extracellular] + pmet_HMR_3369 [peroxisome] -> H2O2 [peroxisome] + trans,cis-myristo-2,7-dienoyl-CoA [peroxisome] | several | - | ACOX1 | -
(No2) | 12.8601 prot_Q15067 [extracellular] + pmet_HMR_3364 [peroxisome] -> H2O2 [peroxisome] + trans,cis-hexadeca-2,9-dienoyl-CoA [peroxisome] | several | - | ACOX1 | -

Genes: ACOX3, ACOX1, HADHA, EHHADH, ECI1, ECI2, ACAA1, HSD17B4, MYO5B